Phenylalanine, tyrosine and tryptophan biosynthesis in Corynebacterium efficiens YS-314
Subsystem of KBase model GCF_000011305.1, a genome-scale metabolic model of Corynebacterium efficiens YS-314. It holds 19 reactions and 22 genes.
The model file names no subsystems; reactions are grouped by the subsystem or pathway that their identifiers have in BiGG, VMH, KEGG or MetaCyc, so a group may be only a fragment of its pathway.

- NADP + Pretyrosine → NADPH + CO2 + L-Tyrosine in the cytosol. L-arogenate:NADP+ oxidoreductase (EC 1.3.1.78, 1.3.1.79), encoded by CE_RS01240.
- ATP + Shikimate ⇌ ADP + H+ + 3-phosphoshikimate in the cytosol. ATP:shikimate 3-phosphotransferase (EC 2.7.1.71), encoded by CE_RS08675.
- Phosphoenolpyruvate + 3-phosphoshikimate ⇌ Phosphate + 5-O--1-Carboxyvinyl-3-phosphoshikimate in the cytosol. Phosphoenolpyruvate:3-phosphoshikimate 5-O-(1-carboxyvinyl)-transferase (EC 2.5.1.19), encoded by CE_RS04005.
- 5-O--1-Carboxyvinyl-3-phosphoshikimate → Phosphate + Chorismate in the cytosol. 5-O-(1-Carboxyvinyl)-3-phosphoshikimate phosphate-lyase (chorismate-forming) (EC 4.2.3.5), encoded by CE_RS08680.
- L-Glutamine + Chorismate → Pyruvate + L-Glutamate + H+ + Anthranilate in the cytosol. Chorismate pyruvate-lyase (amino-accepting) (EC 4.1.3.27), encoded by CE_RS14145 and CE_RS14140.
- Anthranilate + PRPP → PPi + H+ + N-5-phosphoribosyl-anthranilate in the cytosol. N-(5-Phospho-D-ribosyl)anthranilate:pyrophosphate phosphoribosyl-transferase (EC 2.4.2.18), encoded by CE_RS14150.
- N-5-phosphoribosyl-anthranilate ⇌ 1-(2-carboxyphenylamino)-1-deoxyribulose 5-phosphate in the cytosol. N-(5-Phospho-beta-D-ribosyl)anthranilate ketol-isomerase (EC 5.3.1.24), encoded by CE_RS14155.
- H+ + 1-(2-carboxyphenylamino)-1-deoxyribulose 5-phosphate → H2O + CO2 + Indoleglycerol phosphate in the cytosol. 1-(2-Carboxyphenylamino)-1-deoxy-D-ribulose-5-phosphate carboxy-lyase(cyclizing) (EC 4.1.1.48), encoded by CE_RS14155 and CE_RS09895.
- Indoleglycerol phosphate ⇌ Glyceraldehyde3-phosphate + indol in the cytosol. (1S,2R)-1-C-(indol-3-yl)glycerol 3-phosphate D-glyceraldehyde-3-phosphate-lyase (EC 4.1.2.8, 4.2.1.20), encoded by CE_RS14165 and CE_RS14195 and CE_RS14160.
- L-Serine + indol → H2O + L-Tryptophan in the cytosol. L-serine hydro-lyase (adding indole; L-tryptophan-forming) (EC 4.2.1.122, 4.2.1.20), encoded by CE_RS14165 and CE_RS14195 and CE_RS14160.
- NH3 + Chorismate → H2O + Pyruvate + H+ + Anthranilate in the cytosol. chorismate pyruvate-lyase (amino-accepting; anthranilate-forming) (EC 4.1.3.27), encoded by CE_RS14145 and CE_RS14140.
- Chorismate → Prephenate in the cytosol. Chorismate pyruvatemutase (EC 5.4.99.5), no gene assigned.
- H+ + Prephenate → H2O + CO2 + Phenylpyruvate in the cytosol. prephenate hydro-lyase (decarboxylating; phenylpyruvate-forming) (EC 4.2.1.51, 4.2.1.91), encoded by CE_RS13525.
- Oxaloacetate + Pretyrosine ⇌ L-Aspartate + Prephenate in the cytosol. L-arogenate:2-oxoglutarate aminotransferase (EC 2.6.1.57, 2.6.1.78), encoded by CE_RS01215.
- NADP + Shikimate ⇌ NADPH + H+ + 3-Dehydroshikimate in the cytosol. Shikimate:NADP+ 3-oxidoreductase (EC 1.1.1.25, 1.1.1.282), encoded by CE_RS08690 or CE_RS02395 or CE_RS06030.
- H2O + Phosphoenolpyruvate + D-Erythrose4-phosphate → Phosphate + DAHP in the cytosol. Phosphoenolpyruvate:D-erythrose-4-phosphate C-(1-carboxyvinyl)transferase (phosphate hydrolysing, 2-carboxy-2-oxoethyl-forming) (EC 2.5.1.54, 4.1.2.15), encoded by CE_RS10290 and CE_RS05375.
- DAHP → Phosphate + 5-Dehydroquinate in the cytosol. 2-Dehydro-3-deoxy-D-arabino-heptonate 7-phosphate phosphate-lyase (cyclyzing) (EC 4.2.3.4), encoded by CE_RS08670.
- 5-Dehydroquinate → H2O + 3-Dehydroshikimate in the cytosol. 3-Dehydroquinate hydro-lyase (EC 4.2.1.10), encoded by CE_RS02390 and CE_RS08665.
- NAD + Pretyrosine → NADH + CO2 + L-Tyrosine in the cytosol. L-arogenate:NAD+ oxidoreductase (EC 1.3.1.43, 1.3.1.79), encoded by CE_RS01240.

Genes: CE_RS14165, CE_RS14195, CE_RS14160, CE_RS01240, CE_RS08675, CE_RS08670, CE_RS14145, CE_RS14140, CE_RS08690, CE_RS02395, CE_RS06030, CE_RS13525, CE_RS08680, CE_RS01215, CE_RS14155, CE_RS14150, CE_RS04005, CE_RS02390, CE_RS08665, CE_RS10290, CE_RS05375, CE_RS09895